Pathway: Folate transport and metabolism - Escherichia coli O81 ED1a (commensal)
KEGG pathway ecq04981
Organism: Escherichia coli O81 ED1a (commensal) (Prokaryotes > Bacteria > Enterobacteria > Escherichia)
The steps and any description are KEGG's general ones. This genome's genes are matched to them by orthology.
Class: Organismal Systems > Digestive system

## Genes
- ygfA (ECED1_3370): putative ligase [K01934; EC 6.3.3.2]
- folA (ECED1_0047): dihydrofolate reductase [K00287; EC 1.5.1.3]
- glyA (ECED1_2978): serine hydroxymethyltransferase [K00600; EC 2.1.2.1]
- thyA (ECED1_3283): thymidylate synthetase [K00560; EC 2.1.1.45]
- metH (ECED1_4725): homocysteine-N5-methyltetrahydrofolate transmethylase, B12-dependent [K00548; EC 2.1.1.13]
